Citric Acid Cycle in an organism or community that the file does not name
Subsystem of SRR9274739.asm1 (Gibbons-Lab/2021_microbiome_course_data), a genome-scale metabolic model of an organism or community that the file does not name. It holds 15 reactions and 15 genes.
The model file names no subsystems; reactions are grouped by the subsystem or pathway that their identifiers have in BiGG, VMH, KEGG or MetaCyc, so a group may be only a fragment of its pathway.

- FADH2 + Fumarate → FAD + Succinate in the cytosol. FRD (EC 1.3.5.1), encoded by k141_49_15.
- ATP + CoA + Succinate ⇌ ADP + Phosphate + Succinyl-CoA in the cytosol. Succinyl-CoA synthetase (ADP-forming) (EC 6.2.1.5), encoded by k141_49_61.
- Fumarate + Menaquinol 8 → Menaquinone 8 + Succinate in the cytosol. Fumarate reductase, encoded by k141_49_15.
- 2-Demethylmenaquinol 8 + Fumarate → 2-Demethylmenaquinone 8 + Succinate in the cytosol. Fumarate reductase (EC 1.3.99.1), encoded by k141_49_15.
- Fumarate + H2O ⇌ L-Malate in the cytosol. Fumarase (EC 4.2.1.2), encoded by k141_128_69 or k141_5_39.
- L-Malate + NAD+ ⇌ H+ + NADH + Oxaloacetate in the cytosol. Malate dehydrogenase (EC 1.1.1.299, 1.1.1.37), encoded by k141_13_36.
- Acetyl-CoA + H2O + Oxaloacetate → Citrate + CoA + H+ in the cytosol. Citrate synthase (EC 2.3.3.1, 2.3.3.16, 2.3.3.3), encoded by k141_142_43.
- Citrate ⇌ Isocitrate in the cytosol. Aconitate hydratase (EC 4.2.1.3), encoded by k141_142_45 or (k141_11_62 and k141_11_63).
- Cis-Aconitate + H2O ⇌ Isocitrate in the cytosol. Aconitase (half-reaction B, Isocitrate hydro-lyase) (EC 4.2.1.3), encoded by k141_142_45.
- Isocitrate + NADP+ ⇌ 2-Oxoglutarate + CO2 + NADPH in the cytosol. Isocitrate dehydrogenase (NADP) (EC 1.1.1.42), encoded by k141_142_44.
- 2-Oxoglutarate + CoA + NAD+ → CO2 + NADH + Succinyl-CoA in the cytosol. 2-Oxogluterate dehydrogenase (EC 1.2.1.52, 1.2.4.2, 1.8.1.4, 2.3.1.61), encoded by k141_49_12.
- 2-Oxoglutarate + CoA + 2 Oxidized ferredoxin → CO2 + 2 Reduced ferredoxin + H+ + Succinyl-CoA in the cytosol. MNXR84838, encoded by k141_117_55 and k141_117_56.
- 2-Oxoglutarate + H+ → CO2 + Succinic semialdehyde in the cytosol. 2 oxoglutarate decarboxylase (EC 4.1.1.71), encoded by k141_27_35.
- Citrate ⇌ Cis-Aconitate + H2O in the cytosol. Aconitase (half-reaction A, Citrate hydro-lyase) (EC 4.2.1.3), encoded by k141_142_45.
- FADH2 + Fumarate → FAD + Succinate in the cytosol. Succinate dehydrogenase (EC 1.3.5.1), encoded by k141_49_134 or k141_49_15.

Genes: k141_142_45, k141_11_62, k141_11_63, k141_49_12, k141_142_43, k141_49_15, k141_128_69, k141_5_39, k141_142_44, k141_117_55, k141_117_56, k141_13_36, k141_27_35, k141_49_134, k141_49_61